NAD metabolism in Streptococcus agalactiae GB00614
Subsystem of AGORA2 Streptococcus agalactiae GB00614, a genome-scale metabolic model of Streptococcus agalactiae GB00614, version 2.01. It holds 14 reactions and 17 genes.

1. NAD Kinase (NADK), EC 2.7.1.23
   ATP + NAD+ => ADP + H+ + NADP+  (cytosol)
   Genes: SAG0333_RS111980

2. NAD kinase (dTTP) (NADK2), EC 2.7.1.23
   dTTP + NAD+ => dTDP + H+ + NADP+  (cytosol)
   Genes: SAG0333_RS111980

3. nicotinamide-nucleotide adenylyltransferase (NMNAT), EC 2.7.7.1, 2.7.7.18
   ATP + H+ + NMN => NAD+ + Diphosphate  (cytosol)
   Genes: SAG0333_RS112505

4. NMN phosphatase (NMNPH), EC 3.1.3.2
   ADP + H+ + NMN => ATP + N-Ribosylnicotinamide  (cytosol)
   Genes: SAG0333_RS111500

5. Purine-Nucleoside Phosphorylase (PNP), EC 2.4.2.-, 2.4.2.1
   phosphate + N-Ribosylnicotinamide <=> H+ + Nicotinamide + alpha-D-Ribose 1-phosphate  (cytosol)
   Genes: (SAG0333_RS119980 or SAG0333_RS119970) or SAG0333_RS119970 or (WP_001866071.1 or WP_000173387.1 or deoD)

6. nicotinamidase (NNAM), EC 3.5.1.19
   H2O + Nicotinamide => Nicotinate + Ammonium  (cytosol)
   Genes: SAG0333_RS112565

7. NAPRTase (NAPRT), EC 2.4.2.11
   H+ + Nicotinate + 5-Phospho-alpha-D-ribose 1-diphosphate => Nicotinate D-ribonucleotide + Diphosphate  (cytosol)
   Genes: SAG0333_RS119465 or QOR44_RS01680

8. Nicotinate-Nucleotide Adenylyltransferase (NNATr), EC 2.7.7.1, 2.7.7.18
   ATP + H+ + Nicotinate D-ribonucleotide => Deamino-NAD+ + Diphosphate  (cytosol)
   Genes: 1154924.3.1888_4.peg

9. NAD synthase (nh3) (NADS1), EC 6.3.1.5, 6.3.5.1
   ATP + Deamino-NAD+ + Ammonium => AMP + H+ + NAD+ + Diphosphate  (cytosol)
   Genes: 1154924.3.447.peg

10. NAD Synthase (Glutamine-Hydrolysing) (NADS2), EC 6.3.5.1
   ATP + Deamino-NAD+ + L-glutamine + H2O => AMP + L-glutamate + H+ + NAD+ + Diphosphate  (cytosol)
   Genes: WP_001042250.1

11. Nicotinate-nucleotide dimethylbenzimidazole phosphoribosyltransferase (NNDMBRT), EC 2.4.2.21
   5,6-Dimethylbenzimidazole + Nicotinate D-ribonucleotide => N1-(5-Phospho-alpha-D-ribosyl)-5,6-dimethylbenzimidazole + H+ + Nicotinate  (cytosol)

12. nucleotide phosphatase (NP1_r), EC 2.4.2.1
   H+ + Nicotinate + alpha-D-Ribose 1-phosphate <=> Nicotinate D-ribonucleoside + phosphate  (cytosol)
   Genes: (SAG0333_RS119980 or SAG0333_RS119970) or (deoD or WP_000173387.1 or WP_001866071.1)

13. Nicotinate D-Ribonucleotide Phosphohydrolase (NT5C), EC 3.1.3.-, 3.1.3.5
   H2O + Nicotinate D-ribonucleotide => Nicotinate D-ribonucleoside + phosphate  (cytosol)
   Genes: SAG0333_RS117115

14. NADH peroxidase (NPR)
   Hydrogen peroxide + H+ + NADH => 2 H2O + NAD+  (cytosol)
   Genes: (SAG0333_RS117520 or SAG0333_RS113900) or (SAG0333_RS113900 or SAG0333_RS117520)